C2R09 (sirno/niche_expansion_data): Pentose phosphate pathway
Organism: an organism or community that the file does not name
12 reactions and 9 genes.
The model file names no subsystems; reactions are grouped by the subsystem or pathway that their identifiers have in BiGG, VMH, KEGG or MetaCyc, so a group may be only a fragment of its pathway.

1. Glucose 6-phosphate dehydrogenase (G6PDH2r), EC 1.1.1.49
   D-Glucose 6-phosphate + NADP+ <-> 6-phospho-D-glucono-1,5-lactone + H+ + NADPH  (cytosol)
   Genes: SEED_fig_6666666_289153_peg_2190

2. 6-phosphogluconolactonase (PGL), EC 3.1.1.31
   6-phospho-D-glucono-1,5-lactone + H2O -> 6-Phospho-D-gluconate + H+  (cytosol)
   Genes: SEED_fig_6666666_289153_peg_2191

3. 6-phosphogluconate dehydratase (EDD), EC 4.2.1.12
   6-Phospho-D-gluconate -> 2-Dehydro-3-deoxy-D-gluconate 6-phosphate + H2O  (cytosol)
   Genes: SEED_fig_6666666_289153_peg_2186

4. 2-dehydro-3-deoxy-phosphogluconate aldolase (EDA), EC 4.1.2.55
   2-Dehydro-3-deoxy-D-gluconate 6-phosphate -> Glyceraldehyde 3-phosphate + Pyruvate  (cytosol)
   Genes: SEED_fig_6666666_289153_peg_2071

5. Transaldolase (TALA), EC 2.2.1.2
   Glyceraldehyde 3-phosphate + Sedoheptulose 7-phosphate <-> D-Erythrose 4-phosphate + D-Fructose 6-phosphate  (cytosol)
   Genes: SEED_fig_6666666_289153_peg_1613

6. Transketolase (TKT2), EC 2.2.1.1
   D-Erythrose 4-phosphate + D-Xylulose 5-phosphate <-> D-Fructose 6-phosphate + Glyceraldehyde 3-phosphate  (cytosol)
   Genes: SEED_fig_6666666_289153_peg_2198

7. Transketolase (TKT1), EC 2.2.1.1
   Alpha-D-Ribose 5-phosphate + D-Xylulose 5-phosphate <-> Glyceraldehyde 3-phosphate + Sedoheptulose 7-phosphate  (cytosol)
   Genes: SEED_fig_6666666_289153_peg_2198

8. Phosphogluconate dehydrogenase (GND), EC 1.1.1.44
   6-Phospho-D-gluconate + NADP+ -> CO2 + NADPH + D-Ribulose 5-phosphate  (cytosol)
   Genes: SEED_fig_6666666_289153_peg_476

9. Ribulose 5-phosphate 3-epimerase (RPE), EC 5.1.3.1
   D-Ribulose 5-phosphate <-> D-Xylulose 5-phosphate  (cytosol)
   Genes: SEED_fig_6666666_289153_peg_616

10. Ribose-5-phosphate isomerase (RPI), EC 5.3.1.6
   Alpha-D-Ribose 5-phosphate <-> D-Ribulose 5-phosphate  (cytosol)
   Genes: SEED_fig_6666666_289153_peg_492

11. Glucose 6 phosphate isomerase (G6PI), EC 5.3.1.9
   D-Glucose 6-phosphate <-> Beta D glucose 6 phosphate  (cytosol)

12. Beta-D-Glucose-6-phosphate NADP+ 1-oxoreductase (G6PBDH), EC 1.1.1.49
   NADP+ + Beta D glucose 6 phosphate -> 6-phospho-D-glucono-1,5-lactone + H+ + NADPH  (cytosol)
   Genes: SEED_fig_6666666_289153_peg_2190

Genes: SEED_fig_6666666_289153_peg_2071, SEED_fig_6666666_289153_peg_2186, SEED_fig_6666666_289153_peg_2190, SEED_fig_6666666_289153_peg_476, SEED_fig_6666666_289153_peg_2191, SEED_fig_6666666_289153_peg_616, SEED_fig_6666666_289153_peg_492, SEED_fig_6666666_289153_peg_1613, SEED_fig_6666666_289153_peg_2198